SRR9206144.asm1 (Gibbons-Lab/2021_microbiome_course_data): 4 hydroxyphenylacetate catabolism
Organism: an organism or community that the file does not name
7 reactions and 2 genes.
The model file names no subsystems; reactions are grouped by the subsystem or pathway that their identifiers have in BiGG, VMH, KEGG or MetaCyc, so a group may be only a fragment of its pathway.

reaction | equation | compartment | EC | gene rule | PMID
HPA3MO: 4 hydroxyphenylacetate 3 monooxygenase nadh | 4-Hydroxyphenylacetate + H+ + NADH + O2 => 3-4-Dihydroxyphenylacetate + H2O + NAD+ | cytosol | 1.14.14.9 | - | -
DHPDO: 3 4 dihydroxyphenylacetate 2 3 dioxygenase | 3-4-Dihydroxyphenylacetate + O2 => 2-Hydroxy-5-carboxymethylmuconate-Semialdehyde + H+ | cytosol | 1.13.11.15 | - | -
CMCMSAD: 4 carboxy 2 hydroxymuconate 6 semialdehyde dehydrogenase | 2-Hydroxy-5-carboxymethylmuconate-Semialdehyde + H2O + NAD+ => 5-Carboxymethyl-2-hydroxymuconate + 2 H+ + NADH | cytosol | 1.1.1.312, 1.2.1.60 | - | -
CMHMI: 5 carboxymethyl 2 hydroxymuconate delta isomerase | 5-Carboxymethyl-2-hydroxymuconate => 5-Carboxy-2-oxohept-3-enedioate | cytosol | 5.3.3.10 | - | -
OPTCCL: 5 carboxy 2 oxohept 3 enedioate decarboxylation | 5-Carboxy-2-oxohept-3-enedioate + H+ => 2-Hydroxyhepta-2-4-dienedioate + CO2 | cytosol | - | k141_32_16 | -
2HH24DDH: 2hh24dd hydratase | 2-Hydroxyhepta-2-4-dienedioate + H2O => 4-Hydroxy-2-ketopimelate | cytosol | - | - | -
4H2KPILY: 4h2kpi Lyase | 4-Hydroxy-2-ketopimelate => Pyruvate + Succinic semialdehyde | cytosol | 4.1.2.52 | k141_41_11 | -